Cofactor and Prosthetic Group Biosynthesis in an organism or community that the file does not name
Subsystem of YH_bin_36_pep (JianfengLiu1/Biohydrogen_GEMs_iMeta), a genome-scale metabolic model of an organism or community that the file does not name. It holds 87 reactions and 59 genes.
The model file names no subsystems; reactions are grouped by the subsystem or pathway that their identifiers have in BiGG, VMH, KEGG or MetaCyc, so a group may be only a fragment of its pathway.

1. 4-amino-4-deoxychorismate synthase, EC 2.6.1.85
   Chorismate + L-Glutamine => 4-amino-4-deoxychorismate + L-Glutamate  (cytosol)
   Genes: YH_bin_36_GM002378
   Rhea 11672, 11673; KEGG R01716; MetaNetX MNXR95440

2. 4-aminobenzoate synthase, EC 4.1.3.38
   4-amino-4-deoxychorismate => 4-Aminobenzoate + H+ + Pyruvate  (cytosol)
   Rhea 16201, 16202; KEGG R05553; MetaNetX MNXR95436

3. Dihydropteroate synthase, EC 2.5.1.15
   4-Aminobenzoate + 6-hydroxymethyl-dihydropterin pyrophosphate => Dihydropteroate + Diphosphate  (cytosol)
   Genes: YH_bin_36_GM001260
   Rhea 19949, 19950; KEGG R03067; MetaNetX MNXR140085

4. Dihydrofolate synthase, EC 6.3.2.12, 6.3.2.17
   ATP + Dihydropteroate + L-Glutamate => ADP + 7,8-Dihydrofolate + H+ + Phosphate  (cytosol)
   Genes: YH_bin_36_GM002118
   Rhea 23584, 23585; KEGG R02237; MetaNetX MNXR140043

5. Dihydrofolate reductase, EC 1.5.1.3
   7,8-Dihydrofolate + H+ + NADPH <=> NADP+ + 5,6,7,8-Tetrahydrofolate  (cytosol)
   Genes: YH_bin_36_GM001260
   Rhea 15009, 15010; KEGG R00939; MetaNetX MNXR97401

6. 1-deoxy-D-xylulose 5-phosphate synthase, EC 2.2.1.7
   Glyceraldehyde 3-phosphate + H+ + Pyruvate => CO2 + 1-deoxy-D-xylulose 5-phosphate  (cytosol)
   Genes: YH_bin_36_GM001739
   Rhea 12605, 12606; KEGG R05636; MetaNetX MNXR97831

7. 1-deoxy-D-xylulose reductoisomerase, EC 1.1.1.267
   1-deoxy-D-xylulose 5-phosphate + H+ + NADPH => 2-C-methyl-D-erythritol 4-phosphate + NADP+  (cytosol)
   Genes: YH_bin_36_GM000855
   Rhea 13717, 13718; KEGG R05688; MetaNetX MNXR97830

8. 2-C-methyl-D-erythritol 4-phosphate cytidylyltransferase, EC 2.7.7.60
   2-C-methyl-D-erythritol 4-phosphate + CTP + H+ => 4-(cytidine 5'-diphospho)-2-C-methyl-D-erythritol + Diphosphate  (cytosol)
   Genes: YH_bin_36_GM001872
   Rhea 13429, 13430; KEGG R05633; MetaNetX MNXR96807

9. 4-(cytidine 5'-diphospho)-2-C-methyl-D-erythritol kinase, EC 2.7.1.148
   4-(cytidine 5'-diphospho)-2-C-methyl-D-erythritol + ATP => 2-phospho-4-(cytidine 5'-diphospho)-2-C-methyl-D-erythritol + ADP + H+  (cytosol)
   Genes: YH_bin_36_GM000601
   Rhea 18437, 18438; KEGG R05634; MetaNetX MNXR96558

10. 2-C-methyl-D-erythritol 2,4-cyclodiphosphate synthase, EC 4.6.1.12
   2-phospho-4-(cytidine 5'-diphospho)-2-C-methyl-D-erythritol => 2-C-methyl-D-erythritol 2,4-cyclodiphosphate + CMP  (cytosol)
   Genes: YH_bin_36_GM001873
   Rhea 23864, 23865; KEGG R05637; MetaNetX MNXR101424

11. Pyridoxine 5'-phosphate synthase
   1-deoxy-D-xylulose 5-phosphate + NAD+ + O-Phospho-4-hydroxy-L-threonine => CO2 + 2 H2O + H+ + NADH + Pyridoxine 5'-phosphate + Phosphate  (cytosol)
   Genes: YH_bin_36_GM000020
   MetaNetX MNXR102439

12. Pyridoxine 5'-phosphate oxidase, EC 1.4.3.5
   O2 + Pyridoxine 5'-phosphate => Hydrogen peroxide + Pyridoxal 5'-phosphate  (cytosol)
   Rhea 15149, 15150; KEGG R00278; MetaNetX MNXR102438

13. Pyridoxal 5-phosphate synthase, EC 4.3.3.6
   Glyceraldehyde 3-phosphate + L-Glutamine + D-Ribulose 5-phosphate <=> L-Glutamate + 3 H2O + H+ + Phosphate + Pyridoxal 5'-phosphate  (cytosol)
   Genes: YH_bin_36_GM001684
   KEGG R07456; MetaNetX MNXR103369

14. Glutamyl-tRNA synthetase, EC 6.1.1.17, 6.1.1.24
   ATP + L-Glutamate + TRNA (Glu) => AMP + L-Glutamyl-tRNA(Glu) + Diphosphate  (cytosol)
   Genes: YH_bin_36_GM000181 or YH_bin_36_GM001874
   KEGG R05578; MetaNetX MNXR100295

15. Glutamyl-tRNA reductase, EC 1.2.1.70
   L-Glutamyl-tRNA(Glu) + H+ + NADPH => L-Glutamate 1-semialdehyde + NADP+ + TRNA (Glu)  (cytosol)
   Genes: YH_bin_36_GM001595
   KEGG R04109; MetaNetX MNXR100294

16. Glutamate-1-semialdehyde aminotransferase, EC 5.4.3.8
   L-Glutamate 1-semialdehyde <=> 5-Amino-4-oxopentanoate  (cytosol)
   Genes: YH_bin_36_GM001501
   Rhea 14265, 14266; KEGG R02272; MetaNetX MNXR99850

17. Porphobilinogen synthase, EC 4.2.1.24
   2 5-Amino-4-oxopentanoate => 2 H2O + H+ + Porphobilinogen  (cytosol)
   Genes: YH_bin_36_GM001604
   Rhea 24064, 24065; KEGG R00036; MetaNetX MNXR103095

18. Hydroxymethylbilane synthase, EC 2.5.1.61, 4.3.1.8
   H2O + 4 Porphobilinogen => Hydroxymethylbilane + 4 Ammonium  (cytosol)
   Genes: YH_bin_36_GM001596
   Rhea 13185, 13186; KEGG R00084; MetaNetX MNXR100658

19. Uroporphyrinogen-III synthase, EC 4.2.1.75
   Hydroxymethylbilane => H2O + Uroporphyrinogen III  (cytosol)
   Genes: YH_bin_36_GM001597
   Rhea 18965, 18966; KEGG R03165; MetaNetX MNXR105139

20. Uroporphyrinogen methyltransferase, EC 2.1.1.107
   2 S-Adenosyl-L-methionine + Uroporphyrinogen III => 2 S-Adenosyl-L-homocysteine + Dihydrosirohydrochlorin + H+  (cytosol)
   Genes: YH_bin_36_GM001593 or YH_bin_36_GM001597
   Rhea 32459, 32460; KEGG R03194; MetaNetX MNXR105137

21. Sirohydrochlorin dehydrogenase (NAD), EC 1.3.1.76
   Dihydrosirohydrochlorin + NAD+ => H+ + NADH + Sirohydrochlorin  (cytosol)
   Genes: YH_bin_36_GM001593
   Rhea 15613, 15614; KEGG R03947; MetaNetX MNXR104373

22. Sirohydrochlorin ferrochelatase, EC 4.99.1.4
   Fe2+ + Sirohydrochlorin => 3 H+ + Siroheme  (cytosol)
   Genes: YH_bin_36_GM001593
   Rhea 24360, 24361; KEGG R02864; MetaNetX MNXR104375

23. O-Phospho-4-hydroxy-L-threonine:2-oxoglutarate aminotransferase, EC 2.6.1.52
   L-Glutamate + 2-Oxo-3-hydroxy-4-phosphobutanoate <=> 2-Oxoglutarate + O-Phospho-4-hydroxy-L-threonine  (cytosol)
   Rhea 16573, 16574; KEGG R05085; MetaNetX MNXR102169

24. 2-succinyl-5-enolpyruvyl-6-hydroxy-3-cyclohexene-1-carboxylate synthase, EC 2.2.1.9
   2-Oxoglutarate + H+ + Isochorismate => 2-succinyl-5-enolpyruvyl-6-hydroxy-3-cyclohexene-1-carboxylate + CO2  (cytosol)
   Rhea 25593, 25594; KEGG R08165; MetaNetX MNXR104329

25. 2-succinyl-6-hydroxy-2,4-cyclohexadiene 1-carboxylate synthase, EC 4.2.99.20
   2-succinyl-5-enolpyruvyl-6-hydroxy-3-cyclohexene-1-carboxylate => 2-Succinyl-6-hydroxy-2,4-cyclohexadiene-1-carboxylate + Pyruvate  (cytosol)
   Genes: YH_bin_36_GM001945
   Rhea 25597, 25598; KEGG R08166; MetaNetX MNXR111742

26. O-succinylbenzoate-CoA synthase, EC 4.2.1.113
   2-Succinyl-6-hydroxy-2,4-cyclohexadiene-1-carboxylate => H2O + O-Succinylbenzoate  (cytosol)
   Rhea 10196, 10197; KEGG R04031; MetaNetX MNXR108605

27. O-succinylbenzoate-CoA ligase, EC 6.2.1.26
   ATP + CoA + O-Succinylbenzoate => AMP + Diphosphate + O-Succinylbenzoyl-CoA  (cytosol)
   Genes: YH_bin_36_GM001946
   Rhea 17009, 17010; KEGG R04030; MetaNetX MNXR104612

28. Naphthoate synthase, EC 4.1.3.36
   O-Succinylbenzoyl-CoA => CoA + 1,4-Dihydroxy-2-naphthoate  (cytosol)
   Genes: YH_bin_36_GM000123
   Rhea 15525, 15526; KEGG R04150; MetaNetX MNXR102012

29. 1,4-dihydroxy-2-naphthoate octaprenyltransferase, EC 2.5.1.74
   1,4-Dihydroxy-2-naphthoate + H+ + All-trans-Octaprenyl diphosphate => 2-Demethylmenaquinol 8 + CO2 + Diphosphate  (cytosol)
   Genes: YH_bin_36_GM001944
   Rhea 30099, 30100; MetaNetX MNXR97408

30. S-adenosylmethione:2-demthylmenaquinole methyltransferase (menaquinone 8), EC 2.1.1.163
   2-Demethylmenaquinol 8 + S-Adenosyl-L-methionine => S-Adenosyl-L-homocysteine + H+ + Menaquinol 8  (cytosol)
   Genes: YH_bin_36_GM000822
   Rhea 30063, 30064; MetaNetX MNXR95819

31. 4-Hydroxy-L-threonine synthase, EC 4.2.3.1
   H2O + O-Phospho-4-hydroxy-L-threonine => 4-Hydroxy-L-threonine + Phosphate  (cytosol)
   Genes: YH_bin_36_GM001587
   Rhea 30659, 30660; KEGG R05086; MetaNetX MNXR95024

32. 4-Hydroxy-L-threonine kinase, EC 2.7.1
   4-Hydroxy-L-threonine + ATP => ADP + H+ + O-Phospho-4-hydroxy-L-threonine  (cytosol)
   Rhea 28787, 28788; MetaNetX MNXR95023

33. Thiazole phosphate synthesis
   ATP + L-Cysteine + 1-deoxy-D-xylulose 5-phosphate + L-Tyrosine => 4-Hydroxy-benzyl alcohol + 4-Methyl-5-(2-phosphoethyl)-thiazole + L-Alanine + AMP + CO2 + H2O + H+ + Diphosphate  (cytosol)
   Genes: YH_bin_36_GM001097
   MetaNetX MNXR104858

34. Thiamine-phosphate diphosphorylase, EC 2.5.1.3
   2-Methyl-4-amino-5-hydroxymethylpyrimidine diphosphate + 4-Methyl-5-(2-phosphoethyl)-thiazole + H+ => Diphosphate + Thiamin monophosphate  (cytosol)
   Genes: YH_bin_36_GM000166 or YH_bin_36_GM000818 or YH_bin_36_GM000877
   Rhea 22328, 22329; KEGG R03223; MetaNetX MNXR104908

35. Thiamine-phosphate kinase, EC 2.7.4.16
   ATP + Thiamin monophosphate => ADP + Thiamine diphosphate  (cytosol)
   Rhea 15913, 15914; KEGG R00617; MetaNetX MNXR104907

36. Biotin synthase (ala-L producing)
   L-Cysteine + Dethiobiotin <=> L-Alanine + Biotin + 2 H+  (cytosol)
   MetaNetX MNXR96341

37. Biotin synthase, EC 2.8.1.6
   Dethiobiotin + 2 Sulfur <=> Biotin + Hydrogen sulfide  (cytosol)
   Genes: YH_bin_36_GM001098
   MetaNetX MNXR138148

38. 4-amino-2-methyl-5-phosphomethylpyrimidine synthetase
   5-amino-1-(5-phospho-D-ribosyl)imidazole + H2O + NAD+ => 4-Amino-2-methyl-5-phosphomethylpyrimidine + 2 Formate + 3 H+ + NADH  (cytosol)
   Genes: YH_bin_36_GM000878
   MetaNetX MNXR142626

39. Phosphomethylpyrimidine kinase, EC 2.7.4.7
   4-Amino-2-methyl-5-phosphomethylpyrimidine + ATP => 2-Methyl-4-amino-5-hydroxymethylpyrimidine diphosphate + ADP  (cytosol)
   Genes: YH_bin_36_GM000877
   MetaNetX MNXR143305

40. Aspartate 1-decarboxylase, EC 4.1.1.11, 4.1.1.15
   L-Aspartate + H+ => Beta-Alanine + CO2  (cytosol)
   Rhea 19497, 19498; KEGG R00489; MetaNetX MNXR96077

41. Pantothenate synthase, EC 6.3.2.1
   Beta-Alanine + ATP + (R)-Pantoate => AMP + H+ + (R)-Pantothenate + Diphosphate  (cytosol)
   Genes: YH_bin_36_GM001275
   Rhea 10912, 10913; KEGG R02473; MetaNetX MNXR102345

42. Pantothenate kinase, EC 2.7.1.33
   ATP + (R)-Pantothenate => D-4'-Phosphopantothenate + ADP + H+  (cytosol)
   Genes: YH_bin_36_GM001087
   Rhea 16373, 16374; KEGG R03018; MetaNetX MNXR103050

43. Phosphopantothenate-cysteine ligase, EC 6.3.2.5
   D-4'-Phosphopantothenate + CTP + L-Cysteine => N-((R)-4-Phosphopantothenoyl)-L-cysteine + CMP + H+ + Diphosphate  (cytosol)
   Genes: YH_bin_36_GM002161
   Rhea 19397, 19398; KEGG R04231; MetaNetX MNXR103119

44. Phosphopantothenoylcysteine decarboxylase, EC 4.1.1.36
   N-((R)-4-Phosphopantothenoyl)-L-cysteine + H+ => CO2 + Pantetheine 4'-phosphate  (cytosol)
   Genes: YH_bin_36_GM002161
   Rhea 16793, 16794; KEGG R03269; MetaNetX MNXR103098

45. Pantetheine-phosphate adenylyltransferase, EC 2.7.7.3
   ATP + H+ + Pantetheine 4'-phosphate => Dephospho-CoA + Diphosphate  (cytosol)
   Genes: YH_bin_36_GM000247
   Rhea 19801, 19802; KEGG R03035; MetaNetX MNXR95892

46. Dephospho-CoA kinase, EC 2.7.1.24
   ATP + Dephospho-CoA => ADP + CoA + H+  (cytosol)
   Genes: YH_bin_36_GM001200
   Rhea 18245, 18246; KEGG R00130; MetaNetX MNXR97762

47. 3,4-Dihydroxy-2-butanone-4-phosphate synthase, EC 4.1.99.12
   D-Ribulose 5-phosphate => 3,4-dihydroxy-2-butanone 4-phosphate + Formate  (cytosol)
   Genes: YH_bin_36_GM001698
   KEGG R07281; MetaNetX MNXR97178

48. Riboflavin synthase, EC 2.5.1.78, 2.5.1.9
   4-(1-D-Ribitylamino)-5-aminouracil + 3,4-dihydroxy-2-butanone 4-phosphate => 6,7-Dimethyl-8-(1-D-ribityl)lumazine + 2 H2O + Phosphate  (cytosol)
   Genes: YH_bin_36_GM001697 or (YH_bin_36_GM001697 and YH_bin_36_GM001699)
   KEGG R04457; MetaNetX MNXR97501

49. Riboflavin synthase, EC 2.5.1.9
   2 6,7-Dimethyl-8-(1-D-ribityl)lumazine => 4-(1-D-Ribitylamino)-5-aminouracil + Riboflavin C17H20N4O6  (cytosol)
   Genes: YH_bin_36_GM001699 or (YH_bin_36_GM001697 and YH_bin_36_GM001699)
   Rhea 20772, 20773; KEGG R00066; MetaNetX MNXR103430

50. Riboflavin kinase, EC 2.7.1.26
   ATP + Riboflavin C17H20N4O6 => ADP + FMN C17H19N4O9P + H+  (cytosol)
   Genes: YH_bin_36_GM000704
   Rhea 14357, 14358; KEGG R00549; MetaNetX MNXR103429

51. FMN adenylyltransferase, EC 2.7.7.2
   ATP + FMN C17H19N4O9P + H+ => FAD + Diphosphate  (cytosol)
   Genes: YH_bin_36_GM000704
   Rhea 17237, 17238; KEGG R00161; MetaNetX MNXR95501

52. 1-hydroxy-2-methyl-2-(E)-butenyl 4-diphosphate reductase (dmpp), EC 1.17.1.2
   1-hydroxy-2-methyl-2-(E)-butenyl 4-diphosphate + H+ + NADH => Dimethylallyl diphosphate + H2O + NAD+  (cytosol)
   Genes: YH_bin_36_GM001741
   MetaNetX MNXR97524

53. Dimethylallyltranstransferase, EC 2.5.1.1
   Dimethylallyl diphosphate + Isopentenyl diphosphate => Geranyl diphosphate + Diphosphate  (cytosol)
   Genes: YH_bin_36_GM001738 or YH_bin_36_GM002270
   Rhea 22408, 22409; KEGG R01658; MetaNetX MNXR97512

54. Geranyltranstransferase, EC 2.5.1.10
   Geranyl diphosphate + Isopentenyl diphosphate => Farnesyl diphosphate + Diphosphate  (cytosol)
   Genes: YH_bin_36_GM001738 or YH_bin_36_GM002270
   Rhea 19361, 19362; KEGG R02003; MetaNetX MNXR99634

55. Octaprenyl pyrophosphate synthase, EC 2.5.1.90
   Farnesyl diphosphate + 5 Isopentenyl diphosphate => All-trans-Octaprenyl diphosphate + 5 Diphosphate  (cytosol)
   Genes: YH_bin_36_GM002270
   Rhea 27798, 27799; KEGG R09248; MetaNetX MNXR102153

56. Undecaprenyl diphosphate synthase, EC 2.5.1.31
   Farnesyl diphosphate + 8 Isopentenyl diphosphate + H+ => 8 Diphosphate + Undecaprenyl diphosphate  (cytosol)
   Genes: YH_bin_36_GM000857
   MetaNetX MNXR105043

57. Erythrose 4-phosphate dehydrogenase, EC 1.2.1.72
   D-Erythrose 4-phosphate + H2O + NAD+ <=> 4-Phospho-D-erythronate + 2 H+ + NADH  (cytosol)
   Rhea 12056, 12057; KEGG R01825; MetaNetX MNXR97842

58. Erythronate 4-phosphate (4per) dehydrogenase, EC 1.1.1.290
   4-Phospho-D-erythronate + NAD+ <=> H+ + NADH + 2-Oxo-3-hydroxy-4-phosphobutanoate  (cytosol)
   Genes: YH_bin_36_GM000359
   Rhea 18829, 18830; KEGG R04210; MetaNetX MNXR102495

59. GDP diphosphokinase, EC 2.7.6.5
   ATP + GDP => AMP + H+ + Guanosine 3',5'-bis(diphosphate)  (cytosol)
   Genes: YH_bin_36_GM000583
   Rhea 28098, 28099; MetaNetX MNXR100088

60. Guanosine-3',5'-bis(diphosphate) 3'-diphosphatase, EC 3.1.7.2
   H2O + Guanosine 3',5'-bis(diphosphate) => GDP + Diphosphate  (cytosol)
   Genes: YH_bin_36_GM001384
   Rhea 14253, 14254; KEGG R00336; MetaNetX MNXR103109

61. GTP cyclohydrolase I, EC 3.5.4.16
   GTP + H2O => 2-Amino-4-hydroxy-6-(erythro-1,2,3-trihydroxypropyl)dihydropteridine triphosphate + Formate + H+  (cytosol)
   Genes: YH_bin_36_GM002281
   Rhea 17473, 17474; KEGG R00424; MetaNetX MNXR100453

62. Dihydroneopterin triphosphate pyrophosphatase, EC 3.6.1.67
   2-Amino-4-hydroxy-6-(erythro-1,2,3-trihydroxypropyl)dihydropteridine triphosphate + H2O => Dihydroneopterin monophosphate + H+ + Diphosphate  (cytosol)
   Genes: YH_bin_36_GM001803
   Rhea 25302, 25303; KEGG R04638; MetaNetX MNXR97680

63. Dihydroneopterin monophosphate dephosphorylase, EC 3.6.1.-
   Dihydroneopterin monophosphate + H2O => Dihydroneopterin + Phosphate  (cytosol)
   Genes: YH_bin_36_GM001803
   Rhea 25306, 25307; KEGG R04621; MetaNetX MNXR126238

64. Dihydroneopterin aldolase reversible, EC 4.1.2.25
   Dihydroneopterin <=> 6-hydroxymethyl dihydropterin + Glycolaldehyde  (cytosol)
   Rhea 10540, 10541; KEGG R03504; MetaNetX MNXR125603

65. 6-hydroxymethyl-dihydropterin pyrophosphokinase, EC 2.7.6.3
   6-hydroxymethyl dihydropterin + ATP => 6-hydroxymethyl-dihydropterin pyrophosphate + AMP + H+  (cytosol)
   Genes: YH_bin_36_GM001640
   Rhea 11412, 11413; KEGG R03503; MetaNetX MNXR100694

66. GTP cyclohydrolase II (25drapp), EC 3.5.4.25
   GTP + 3 H2O => 2,5-Diamino-6-(ribosylamino)-4-(3H)-pyrimidinone 5'-phosphate + Formate + 2 H+ + Diphosphate  (cytosol)
   Genes: YH_bin_36_GM001698
   Rhea 23704, 23705; KEGG R00425; MetaNetX MNXR100455

67. Diaminohydroxyphosphoribosylaminopryrimidine deaminase (25drapp), EC 3.5.4.26
   2,5-Diamino-6-(ribosylamino)-4-(3H)-pyrimidinone 5'-phosphate + H2O + H+ => 5-Amino-6-(5'-phosphoribosylamino)uracil + Ammonium  (cytosol)
   Genes: YH_bin_36_GM001506
   Rhea 21868, 21869; KEGG R03459; MetaNetX MNXR97435

68. 5-amino-6-(5-phosphoribosylamino)uracil reductase, EC 1.1.1.193
   5-Amino-6-(5'-phosphoribosylamino)uracil + H+ + NADPH => 5-Amino-6-(5'-phosphoribitylamino)uracil + NADP+  (cytosol)
   Genes: YH_bin_36_GM001506
   Rhea 17845, 17846; KEGG R03458; MetaNetX MNXR95898

69. Pyrimidine phosphatase, EC 3.1.3.-, 3.1.3.104
   5-Amino-6-(5'-phosphoribitylamino)uracil + H2O => 4-(1-D-Ribitylamino)-5-aminouracil + Phosphate  (cytosol)
   Rhea 25197, 25198; KEGG R07280; MetaNetX MNXR96145

70. GTP diphosphokinase, EC 2.7.6.5
   ATP + GTP => AMP + Guanosine 3'-diphosphate 5'-triphosphate + H+  (cytosol)
   Genes: YH_bin_36_GM000583
   Rhea 22088, 22089; KEGG R00429; MetaNetX MNXR100457

71. Guanosine 3'-diphosphate 5'-triphosphate 3'-diphosphatase, EC 3.1.7.2
   Guanosine 3'-diphosphate 5'-triphosphate + H2O => GTP + Diphosphate  (cytosol)
   Genes: YH_bin_36_GM001384
   Rhea 33055, 33056; MetaNetX MNXR100094

72. Hydroxyethylthiazole kinase, EC 2.7.1.50
   4-Methyl-5-(2-hydroxyethyl)-thiazole + ATP => 4-Methyl-5-(2-phosphoethyl)-thiazole + ADP + H+  (cytosol)
   Genes: YH_bin_36_GM000139
   Rhea 24212, 24213; KEGG R04448; MetaNetX MNXR100611

73. Hydroxymethylpyrimidine kinase (ATP), EC 2.7.1.49
   4-Amino-5-hydroxymethyl-2-methylpyrimidine + ATP => 4-Amino-2-methyl-5-phosphomethylpyrimidine + ADP + H+  (cytosol)
   Genes: YH_bin_36_GM000877
   MetaNetX MNXR143164

74. Isochorismate synthase, EC 5.4.4.2
   Chorismate <=> Isochorismate  (cytosol)
   Rhea 18985, 18986; KEGG R01717; MetaNetX MNXR100784

75. Isochorismatase, EC 3.3.2.1
   H2O + Isochorismate => 2,3-Dihydro-2,3-dihydroxybenzoate + Pyruvate  (cytosol)
   Genes: YH_bin_36_GM000915
   Rhea 11112, 11113; KEGG R03037; MetaNetX MNXR100785

76. 2,3-dihydro-2,3-dihydroxybenzoate dehydrogenase, EC 1.3.1.28
   2,3-Dihydro-2,3-dihydroxybenzoate + NAD+ <=> 2,3-Dihydroxybenzoate + H+ + NADH  (cytosol)
   Genes: YH_bin_36_GM000619
   Rhea 23824, 23825; KEGG R01505; MetaNetX MNXR97368

77. 1-hydroxy-2-methyl-2-(E)-butenyl 4-diphosphate reductase (ipdp), EC 1.17.1.2
   1-hydroxy-2-methyl-2-(E)-butenyl 4-diphosphate + H+ + NADH => H2O + Isopentenyl diphosphate + NAD+  (cytosol)
   Genes: YH_bin_36_GM001741
   MetaNetX MNXR100874

78. 3-methyl-2-oxobutanoate hydroxymethyltransferase, EC 2.1.2.11
   3-Methyl-2-oxobutanoate + H2O + 5,10-Methylenetetrahydrofolate => 2-Dehydropantoate + 5,6,7,8-Tetrahydrofolate  (cytosol)
   Genes: YH_bin_36_GM000103
   Rhea 11824, 11825; KEGG R01226; MetaNetX MNXR101702

79. 2-dehydropantoate 2-reductase, EC 1.1.1.169
   2-Dehydropantoate + H+ + NADPH => NADP+ + (R)-Pantoate  (cytosol)
   Genes: YH_bin_36_GM001256
   Rhea 16233, 16234; KEGG R02472; MetaNetX MNXR97779

80. NAD diphosphatase, EC 3.6.1.22, 3.6.1.9
   H2O + NAD+ => AMP + 2 H+ + NMN  (cytosol)
   Genes: YH_bin_36_GM000201
   Rhea 11800, 11801; KEGG R00103; MetaNetX MNXR101861

81. Nicotinamide-nucleotide amidase, EC 3.5.1.42
   H2O + NMN => Ammonium + Nicotinate D-ribonucleotide  (cytosol)
   Genes: YH_bin_36_GM000770
   Rhea 12400, 12401; KEGG R02322; MetaNetX MNXR101969

82. NAD kinase, EC 2.7.1.23
   ATP + NAD+ => ADP + H+ + NADP+  (cytosol)
   Genes: YH_bin_36_GM002216
   Rhea 18629, 18630; KEGG R00104; MetaNetX MNXR101882

83. PDBL_3
   Dihydroxyacetone phosphate + L-Glutamine + D-Ribulose 5-phosphate => L-Glutamate + 3 H2O + H+ + Phosphate + Pyridoxal 5'-phosphate  (cytosol)
   Genes: YH_bin_36_GM001684

84. PDBL_4
   Dihydroxyacetone phosphate + L-Glutamine + Alpha-D-Ribose 5-phosphate => L-Glutamate + 3 H2O + H+ + Phosphate + Pyridoxal 5'-phosphate  (cytosol)
   Genes: YH_bin_36_GM001684

85. Quinolinate synthase, EC 2.5.1.72
   Dihydroxyacetone phosphate + Iminoaspartate => 2 H2O + Phosphate + Quinolinate  (cytosol)
   Genes: YH_bin_36_GM000686
   Rhea 25888, 25889; KEGG R04292; MetaNetX MNXR103400

86. Nicotinate-nucleotide diphosphorylase (carboxylating), EC 2.4.2.19
   2 H+ + 5-Phospho-alpha-D-ribose 1-diphosphate + Quinolinate => CO2 + Nicotinate D-ribonucleotide + Diphosphate  (cytosol)
   Rhea 12733, 12734; KEGG R03348; MetaNetX MNXR101980

87. Ribosylnicotinamide kinase, EC 2.7.1.22
   ATP + N Ribosylnicotinamide => ADP + H+ + NMN  (cytosol)
   Rhea 14017, 14018; KEGG R02324; MetaNetX MNXR104069